One subsystem of Lactobacillus reuteri SD2112 (Tjmoutinho/Lactobacillus), a genome-scale metabolic model of Limosilactobacillus reuteri SD2112: 13 reactions and 18 genes.
The model file names no subsystems; reactions are grouped by the subsystem or pathway that their identifiers have in BiGG, VMH, KEGG or MetaCyc, so a group may be only a fragment of its pathway.

1. ATP:D-ribose 5-phosphotransferase, EC 2.7.1.15
   ATP + D-Ribose <-> ADP + H+ + ribose-5-phosphate  (cytosol)
   Genes: 491077_._3_._peg_._1360 or 491077_._3_._peg_._875

2. ATP:D-ribose-5-phosphate diphosphotransferase, EC 2.7.6.1
   ATP + ribose-5-phosphate <-> AMP + H+ + PRPP  (cytosol)
   Genes: 491077_._3_._peg_._1217 or 491077_._3_._peg_._806

3. D-Ribose 1,5-phosphomutase, EC 5.4.2.2, 5.4.2.7
   Ribose 1-phosphate <-> ribose-5-phosphate  (cytosol)
   Genes: (491077_._3_._peg_._1173 or 491077_._3_._peg_._374) or 491077_._3_._peg_._313

4. ATP:2-dehydro-3-deoxy-D-gluconate 6-phosphotransferase, EC 2.7.1.178, 2.7.1.45
   ATP + 2-keto-3-deoxygluconate <-> ADP + H+ + 2-Keto-3-deoxy-6-phosphogluconate  (cytosol)
   Genes: 491077_._3_._peg_._1374

5. 2-Deoxy-D-ribose 1-phosphate 1,5-phosphomutase, EC 5.4.2.7
   deoxyribose-1-phosphate <-> deoxyribose-5-phosphate  (cytosol)
   Genes: 491077_._3_._peg_._1173 or 491077_._3_._peg_._374

6. 2-deoxy-D-ribose-5-phosphate acetaldehyde-lyase (D-glyceraldehyde-3-phosphate-forming), EC 4.1.2.4
   deoxyribose-5-phosphate <-> Acetaldehyde + Glyceraldehyde3-phosphate  (cytosol)
   Genes: 491077_._3_._peg_._277 or 491077_._3_._peg_._373

7. Deoxyribokinase, EC 2.7.1.15
   ADP + H+ + deoxyribose-5-phosphate <-> ATP + Thyminose  (cytosol)
   Genes: 491077_._3_._peg_._1360 or 491077_._3_._peg_._875

8. ATP:D-Gluconate 6-phosphotransferase, EC 2.7.1.12
   ATP + GLCN <-> ADP + H+ + 6-Phospho-D-gluconate  (cytosol)
   Genes: (491077_._3_._peg_._1425 or 491077_._3_._peg_._1486) or (491077_._3_._peg_._1425 or 491077_._3_._peg_._1486)

9. 6-Phospho-D-gluconate:NADP+ 2-oxidoreductase (decarboxylating), EC 1.1.1.351, 1.1.1.44
   NADP + 6-Phospho-D-gluconate -> NADPH + CO2 + D-Ribulose5-phosphate  (cytosol)
   Genes: 491077_._3_._peg_._40

10. D-Ribulose-5-phosphate 3-epimerase, EC 5.1.3.1
   D-Ribulose5-phosphate <-> D-Xylulose5-phosphate  (cytosol)
   Genes: 491077_._3_._peg_._1309 or 491077_._3_._peg_._680

11. D-Xylulose 5-phosphate D-glyceraldehyde-3-phosphate-lyase (adding phosphate; acetyl-phosphate-forming), EC 4.1.2.22, 4.1.2.9
   Phosphate + D-Xylulose5-phosphate -> H2O + Glyceraldehyde3-phosphate + Acetylphosphate  (cytosol)
   Genes: 491077_._3_._peg_._128

12. beta-D-Glucose-6-phosphate:NADP+ 1-oxoreductase, EC 1.1.1.49
   NADP + beta-D-Glucose 6-phosphate <-> NADPH + H+ + 6-phospho-D-glucono-1-5-lactone  (cytosol)
   Genes: 491077_._3_._peg_._41

13. 6-Phospho-D-glucono-1,5-lactone lactonohydrolase, EC 3.1.1.31
   H2O + 6-phospho-D-glucono-1-5-lactone -> H+ + 6-Phospho-D-gluconate  (cytosol)
   Genes: 491077_._3_._peg_._775

Genes: 491077_._3_._peg_._1360, 491077_._3_._peg_._875, 491077_._3_._peg_._1374, 491077_._3_._peg_._1309, 491077_._3_._peg_._680, 491077_._3_._peg_._775, 491077_._3_._peg_._1173, 491077_._3_._peg_._374, 491077_._3_._peg_._277, 491077_._3_._peg_._373, 491077_._3_._peg_._1217, 491077_._3_._peg_._806, 491077_._3_._peg_._40, 491077_._3_._peg_._128, 491077_._3_._peg_._1425, 491077_._3_._peg_._1486, 491077_._3_._peg_._41, 491077_._3_._peg_._313

Subsystem: Pentose phosphate pathway